KBase model GCF_000816845.1: Butanoate metabolism
Organism: Rhizobium gallicum bv. gallicum R602sp
3 reactions and 7 genes.
The model file names no subsystems; reactions are grouped by the subsystem or pathway that their identifiers have in BiGG, VMH, KEGG or MetaCyc, so a group may be only a fragment of its pathway.

reaction | equation | compartment | EC | gene rule | PMID
Butanoyl-CoA:acetate CoA-transferase | Acetate + Butyryl-CoA <-> Acetyl-CoA + Butyrate | cytosol | 2.8.3.8 | RGR602_RS12750 | -
(R)-Malate:NAD+ oxidoreductase (decarboxylating) | NAD + D-Malate -> NADH + CO2 + Pyruvate | cytosol | 1.1.1.83 | RGR602_RS03205 | -
Acetoacetate:CoA ligase (AMP-forming) | ATP + CoA + Acetoacetate -> PPi + AMP + H+ + Acetoacetyl-CoA | cytosol | 6.2.1.16 | RGR602_RS03855 or (RGR602_RS31440 and RGR602_RS25930 and RGR602_RS20305 and RGR602_RS02480) | -

Genes: RGR602_RS12750, RGR602_RS03205, RGR602_RS03855, RGR602_RS31440, RGR602_RS25930, RGR602_RS20305, RGR602_RS02480